Transport of unknown mechanism in an organism or community that the file does not name
Subsystem of SRR9275250.asm1 (Gibbons-Lab/2021_microbiome_course_data), a genome-scale metabolic model of an organism or community that the file does not name. It holds 6 reactions.
The model file names no subsystems; reactions are grouped by the subsystem or pathway that their identifiers have in BiGG, VMH, KEGG or MetaCyc, so a group may be only a fragment of its pathway.

1. Acetamide transport, extracellular (ADtr)
   Acetamide [extracellular space] => Acetamide [cytosol]

2. Release of biotin across the basolatral membrane (BTNTe)
   Biotin [cytosol] <=> Biotin [extracellular space]

3. DHPt
   4,5-dihydroxy-2,3-pentanedione [cytosol] => 4,5-dihydroxy-2,3-pentanedione [extracellular space]

4. IBTOLt
   Isobutanol [cytosol] => Isobutanol [extracellular space]

5. Transport of (R)-Pantothenate (PNTOte)
   (R)-Pantothenate [extracellular space] <=> (R)-Pantothenate [cytosol]

6. Thiamine transprot (passive - red blood cell) (THMtrbc)
   Thiamin [extracellular space] <=> Thiamin [cytosol]